One subsystem of iGC535_Methane (abzuniga22/gem3), a genome-scale metabolic model of Nitrosomonas europaea: 6 reactions and 5 genes.

1. S-adenosylmethione:2-demthylmenaquinole methyltransferase (menaquinone 8), EC 2.1.1.163
   2-Demethylmenaquinol 8 + S-Adenosyl-L-methionine → S-Adenosyl-L-homocysteine + H+ + Menaquinol 8  (cytosol)
   Genes: ALW85_RS05940

2. 2C-methyl-D-erythritol 2,4 cyclodiphosphate dehydratase
   2-C-methyl-D-erythritol 2,4-cyclodiphosphate + Nicotinamide adenine dinucleotide - reduced → 1-hydroxy-2-methyl-2-(E)-butenyl 4-diphosphate + H2O + Nicotinamide adenine dinucleotide  (cytosol)
   Genes: ALW85_RS00780

3. 1-hydroxy-2-methyl-2-(E)-butenyl 4-diphosphate reductase (dmpp), EC 1.17.1.2
   H+ + 1-hydroxy-2-methyl-2-(E)-butenyl 4-diphosphate + Nicotinamide adenine dinucleotide - reduced → Dimethylallyl diphosphate + H2O + Nicotinamide adenine dinucleotide  (cytosol)
   Genes: ALW85_RS03400

4. Dimethylallyltranstransferase, EC 2.5.1.1
   Dimethylallyl diphosphate + Isopentenyl diphosphate → Geranyl diphosphate + Diphosphate  (cytosol)
   Genes: ALW85_RS06025

5. 1-hydroxy-2-methyl-2-(E)-butenyl 4-diphosphate reductase (ipdp), EC 1.17.1.2
   H+ + 1-hydroxy-2-methyl-2-(E)-butenyl 4-diphosphate + Nicotinamide adenine dinucleotide - reduced → H2O + Isopentenyl diphosphate + Nicotinamide adenine dinucleotide  (cytosol)
   Genes: ALW85_RS03400

6. Octaprenyl pyrophosphate synthase, EC 2.5.1.90
   Farnesyl diphosphate + 5 Isopentenyl diphosphate → All-trans-Octaprenyl diphosphate + 5 Diphosphate  (cytosol)
   Genes: ALW85_RS09965

Subsystem: Ubiquinone and other terpenoid-quinone biosynthesis